# Cardiolipin Biosynthesis CL(i-16:0/17:0/22:0/i-24:0) (SMP0237896, PW239643)

Organism: Homo sapiens
Category: Metabolite Pathway / Metabolic

## Summary
Cardiolipin (CL) is an important component of the inner mitochondrial membrane where it constitutes about 20% of the total lipid composition. It is essential for the optimal function of numerous enzymes that are involved in mitochondrial energy metabolism (Wikipedia). Cardiolipin biosynthesis occurs mainly in the mitochondria, but there also exists an alternative synthesis route for CDP-diacylglycerol that takes place in the endoplasmic reticulum. This second route may supplement this pathway. All membrane-localized enzymes are coloured dark green in the image. First, dihydroxyacetone phosphate (or glycerone phosphate) from glycolysis is used by the cytosolic enzyme glycerol-3-phosphate dehydrogenase [NAD(+)] to synthesize sn-glycerol 3-phosphate. Second, the mitochondrial outer membrane enzyme glycerol-3-phosphate acyltransferase esterifies an acyl-group to the sn-1 position of sn-glycerol 3-phosphate to form 1-acyl-sn-glycerol 3-phosphate (lysophosphatidic acid or LPA). Third, the enzyme 1-acyl-sn-glycerol-3-phosphate acyltransferase converts LPA into phosphatidic acid (PA or 1,2-diacyl-sn-glycerol 3-phosphate) by esterifying an acyl-group to the sn-2 position of the glycerol backbone. PA is then transferred to the inner mitochondrial membrane to continue cardiolipin synthesis. Fourth, magnesium-dependent phosphatidate cytidylyltransferase catalyzes the conversion of PA into CDP-diacylglycerol. Fifth, CDP-diacylglycerol--glycerol-3-phosphate 3-phosphatidyltransferase synthesizes phosphatidylglycerophosphate (PGP). Sixth, phosphatidylglycerophosphatase and protein-tyrosine phosphatase dephosphorylates PGP to form phosphatidylglycerol (PG). Last, cardiolipin synthase catalyzes the synthesis of cardiolipin by transferring a phosphatidyl group from a second CDP-diacylglycerol to PG. It requires a divalent metal cation cofactor.

## Reactions among these elements
1. Dihydroxyacetone phosphate + NADH => Glycerol 3-phosphate + NAD; catalyst: Glycerol-3-phosphate dehydrogenase [NAD(+)], cytoplasmic (GPD1)

## Proteins
Glycerol-3-phosphate dehydrogenase [NAD(+)], cytoplasmic (GPD1, P21695); 1-Acyl-sn-glycerol-3-phosphate acyltransferase epsilon (AGPAT5, Q9NUQ2); Phosphatidate cytidylyltransferase 2 (CDS2, O95674); CDP-diacylglycerol--glycerol-3-phosphate 3-phosphatidyltransferase, mitochondrial (PGS1, Q32NB8); Phosphatidylglycerophosphatase and protein-tyrosine phosphatase 1 (PTPMT1, Q8WUK0); Cardiolipin synthase (CRLS1, Q9UJA2); Glycerol-3-phosphate acyltransferase

## Genes in the diagram
GPAM

## Metabolites
Coenzyme A; Cytidine monophosphate; Cytidine triphosphate; Dihydroxyacetone phosphate; Glycerol 3-phosphate; Heptadecanoyl-CoA; Hydrogen Ion; Isohexadecanoyl-CoA; NAD; NADH; PG(16:0/16:0); Phosphate; Pyrophosphate; Water

## References
PMID 16678169, PMID 21173190, PMID 22409430, PMID 18238778, PMID 16460752, PMID 24549054, PMID 7772607, PMID 14702039, PMID 17974005